One subsystem of Gut microbiome atlas model msp_0041, a genome-scale metabolic model of Prevotella copri 1 (metagenomic species pangenome msp_0041): 4 reactions.
The model file names no subsystems; reactions are grouped by the subsystem or pathway that their identifiers have in BiGG, VMH, KEGG or MetaCyc, so a group may be only a fragment of its pathway.

1. Biotin:CoA ligase (AMP-forming), EC 6.2.1.11, 6.3.4.9, 6.3.4.10, 6.3.4.11, 6.3.4.15
   PPi + Biotinyl-5-AMP -> ATP + H+ + BIOT  (cytosol)

2. 7,8-Diaminononanoate:carbon-dioxide cyclo-ligase, EC 6.3.3.3
   ATP + CO2 + 7-8-Diaminononanoate -> ADP + Phosphate + 3 H+ + Dethiobiotin  (cytosol)

3. 6-Carboxyhexanoyl-CoA:L-alanine C-carboxyhexanoyltransferase, EC 2.3.1.47
   L-Alanine + H+ + Pimeloyl-CoA -> CoA + CO2 + 8-Amino-7-oxononanoate  (cytosol)

4. Biotinyl-5'-AMP:apo-[carboxylase] ligase (AMP-forming), EC 6.3.4.9, 6.3.4.10, 6.3.4.11, 6.3.4.15
   Biotinyl-5-AMP + Apo-[carboxylase] -> AMP + Holo-[carboxylase]  (cytosol)

Subsystem: Biotin metabolism